A KEGG organism pathway
Organism: Lactiplantibacillus paraplantarum (Prokaryotes > Bacteria > Bacilli > Lactiplantibacillus) (part 5 of 5)
Genes are placed on KEGG's reference pathway by orthology. The organism may not use every step.

Further reactions
Raffinose <=> Stachyose. Stachyose + H2O <=> Raffinose + D-Galactose (R03634, EC 3.2.1.22). Catalysed by alpha-galactosidase: ASU28_13865, ASU28_13950.
sn-Glycerol 3-phosphate <=> Glycerone phosphate. sn-Glycerol 3-phosphate + NAD+ <=> Glycerone phosphate + NADH + H+ (R00842, EC 1.1.1.94). Catalysed by glycerol-3-phosphate dehydrogenase (NAD(P)+): ASU28_04450.
sn-Glycerol 3-phosphate <=> Glycerone phosphate. sn-Glycerol 3-phosphate + NADP+ <=> Glycerone phosphate + NADPH + H+ (R00844, EC 1.1.1.94). Catalysed by glycerol-3-phosphate dehydrogenase (NAD(P)+): ASU28_04450.
sn-Glycerol 3-phosphate <=> Glycerone phosphate. sn-Glycerol 3-phosphate + Oxygen <=> Glycerone phosphate + Hydrogen peroxide (R00846, EC 1.1.3.21). Catalysed by alpha-glycerophosphate oxidase: ASU28_01925.
sn-Glycerol 3-phosphate <=> Glycerol. ATP + Glycerol <=> ADP + sn-Glycerol 3-phosphate (R00847, EC 2.7.1.30). Catalysed by glycerol kinase: glpK (ASU28_01920), glpK (ASU28_04780).
sn-Glycerol 3-phosphate <=> 1-Acyl-sn-glycerol 3-phosphate. Acyl phosphate + sn-Glycerol 3-phosphate <=> 1-Acyl-sn-glycerol 3-phosphate + Orthophosphate (R12241, EC 2.3.1.275). Catalysed by acyl phosphate:glycerol-3-phosphate acyltransferase: ASU28_07635.
1,2-Diacyl-sn-glycerol <=> Phosphatidate. ATP + 1,2-Diacyl-sn-glycerol <=> ADP + Phosphatidate (R02240, EC 2.7.1.107). Catalysed by diacylglycerol kinase (ATP): ASU28_00565.
1,2-Diacyl-sn-glycerol <=> 3-D-Glucosyl-1,2-diacylglycerol. UDP-glucose + 1,2-Diacyl-sn-glycerol <=> UDP + 3-D-Glucosyl-1,2-diacylglycerol (R02689, EC 2.4.1.336). Catalysed by 1,2-diacylglycerol 3-beta-glucosyltransferase: ASU28_07585.
Diglucosyldiacylglycerol <=> Glycerophosphoglycoglycerolipid. Phosphatidylglycerol + Diglucosyldiacylglycerol <=> 1,2-Diacyl-sn-glycerol + Glycerophosphoglycoglycerolipid (R05081, EC 2.7.8.20). Catalysed by lipoteichoic acid synthase: ASU28_05065, ASU28_10965.
1,2-Diacyl-sn-glycerol <=> 1,2-Diacyl-3-alpha-D-glucosyl-sn-glycerol. UDP-glucose + 1,2-Diacyl-sn-glycerol <=> UDP + 1,2-Diacyl-3-alpha-D-glucosyl-sn-glycerol (R10850, EC 2.4.1.337). Catalysed by 1,2-diacylglycerol 3-alpha-glucosyltransferase: ASU28_05035.
alpha-Kojibiosyldiacylglycerol <=> Glycerophosphoglycoglycerolipid. Phosphatidylglycerol + alpha-Kojibiosyldiacylglycerol <=> 1,2-Diacyl-sn-glycerol + Glycerophosphoglycoglycerolipid (R10849, EC 2.7.8.20). Catalysed by lipoteichoic acid synthase: ASU28_05065, ASU28_10965.
N-Acetyl-D-glucosamine 6-phosphate <=> D-Glucosamine 6-phosphate. N-Acetyl-D-glucosamine 6-phosphate + H2O <=> D-Glucosamine 6-phosphate + Acetate (R02059, EC 3.5.1.25). Catalysed by N-acetylglucosamine-6-phosphate deacetylase: ASU28_03910.
N-Acetyl-D-glucosamine 6-phosphate <=> N-Acetyl-D-mannosamine 6-phosphate (R02087, EC 5.1.3.9). Catalysed by N-acylglucosamine-6-phosphate 2-epimerase: ASU28_14280.
N-Acetyl-D-glucosamine 6-phosphate <=> N-Acetylmuramic acid 6-phosphate. (R)-Lactate + N-Acetyl-D-glucosamine 6-phosphate <=> N-Acetylmuramic acid 6-phosphate + H2O (R08555, EC 4.2.1.126). Catalysed by N-acetylmuramic acid 6-phosphate etherase: murQ (ASU28_14060).
Lactosylceramide <=> Globotriaosylceramide. H2O + Globotriaosylceramide <=> D-Galactose + Lactosylceramide (R05961, EC 3.2.1.22). Catalysed by alpha-galactosidase: ASU28_13865, ASU28_13950.
Globotriaosylceramide <=> Globoside. H2O + Globoside <=> N-Acetyl-D-galactosamine + Globotriaosylceramide (R05963, EC 3.2.1.52). Catalysed by hexosaminidase: ASU28_05860.
GM3 <=> GM2. GM2 + H2O <=> GM3 + N-Acetyl-D-galactosamine (R06004, EC 3.2.1.52). Catalysed by hexosaminidase: ASU28_05860.
CDP-diacylglycerol <=> Phosphatidylglycerophosphate. CDP-diacylglycerol + sn-Glycerol 3-phosphate <=> CMP + Phosphatidylglycerophosphate (R01801, EC 2.7.8.5). Catalysed by CDP-diacylglycerol---glycerol-3-phosphate 3-phosphatidyltransferase: ASU28_09980.
Phosphatidylglycerophosphate <=> Phosphatidylglycerol. Phosphatidylglycerophosphate + H2O <=> Phosphatidylglycerol + Orthophosphate (R02029, EC 3.1.3.27). Catalysed by phosphatidylglycerophosphatase: ASU28_06320.
Cardiolipin <=> Phosphatidylglycerol. 2 Phosphatidylglycerol <=> Cardiolipin + Glycerol (R07390, EC 2.7.8.-). Catalysed by cardiolipin synthase A/B: ASU28_13150.
D-Glucose 6-phosphate <=> D-Glucose. ATP + D-Glucose <=> ADP + D-Glucose 6-phosphate (R00299, EC 2.7.1.2). Catalysed by glucokinase: ASU28_06505.
D-Glucose 6-phosphate <=> D-Fructose 6-phosphate (R00771, EC 5.3.1.9). Catalysed by glucose-6-phosphate isomerase: pgi.
Lactosylceramide <=> Glucosylceramide. Lactosylceramide + H2O <=> Glucosylceramide + D-Galactose (R03355, EC 3.2.1.23). Catalysed by beta-galactosidase: ASU28_13940, ASU28_13945.
Lactosylceramide sulfate <=> Gangliotriaosylceramide-II3 sulfate. Gangliotriaosylceramide-II3 sulfate + H2O <=> Lactosylceramide sulfate + N-Acetyl-D-galactosamine (R12963, EC 3.2.1.52). Catalysed by hexosaminidase: ASU28_05860.
Cys-Gly <=> Glycine + L-Cysteine. Cys-Gly + H2O <=> L-Cysteine + Glycine (R00899, EC 3.4.11.2). Catalysed by aminopeptidase N: ASU28_08230.
R-S-Cysteinylglycine <=> S-Substituted L-cysteine. R-S-Cysteinylglycine + H2O <=> S-Substituted L-cysteine + Glycine (R04951, EC 3.4.11.2). Catalysed by aminopeptidase N: ASU28_08230.
Glutathione disulfide <=> Glutathione. 2 Glutathione + NADP+ <=> Glutathione disulfide + NADPH + H+ (R00115, EC 1.8.1.7). Catalysed by glutathione reductase (NADPH): ASU28_01915, ASU28_04945, ASU28_13120.
Glutathione disulfide <=> Glutathione. Hydrogen peroxide + 2 Glutathione <=> Glutathione disulfide + 2 H2O (R00274, EC 1.11.1.9). Catalysed by glutathione peroxidase: ASU28_01690.
Peptide <=> L-Proline. Peptide + H2O <=> L-Proline + Peptide (R00135, EC 3.4.11.5). Catalysed by proline iminopeptidase: ASU28_03190, ASU28_07885.
(R,R)-Tartaric acid <=> Oxaloacetate. (R,R)-Tartaric acid <=> Oxaloacetate + H2O (R00339, EC 4.2.1.32). Catalysed by L(+)-tartrate dehydratase alpha subunit: ASU28_00790; L(+)-tartrate dehydratase beta subunit: ASU28_00795.
L-Asparagine <=> L-Aspartate. ATP + L-Aspartate + Ammonia <=> AMP + Diphosphate + L-Asparagine (R00483, EC 6.3.1.1). Catalysed by aspartate--ammonia ligase: ASU28_01340.
L-Asparagine <=> L-Aspartate. L-Asparagine + H2O <=> L-Aspartate + Ammonia (R00485, EC 3.5.1.1). Catalysed by L-asparaginase: ASU28_11520.
L-Asparagine <=> L-Aspartate. ATP + L-Aspartate + L-Glutamine + H2O <=> AMP + Diphosphate + L-Asparagine + L-Glutamate (R00578, EC 6.3.5.4). Catalysed by asparagine synthase (glutamine-hydrolysing): ASU28_01245.
ITP <=> IMP. ITP + H2O <=> IMP + Diphosphate (R00720, EC 3.6.1.66). Catalysed by XTP/dITP diphosphohydrolase: ASU28_02955, ASU28_09845.
ITP <=> IDP. ATP + IDP <=> ADP + ITP (R00722, EC 2.7.4.6). Catalysed by nucleoside-diphosphate kinase: ASU28_01615.
Ethanol <=> Acetaldehyde. Ethanol + NAD+ <=> Acetaldehyde + NADH + H+ (R00754, EC 1.1.1.1). Catalysed by alcohol dehydrogenase: ASU28_03175; acetaldehyde dehydrogenase / alcohol dehydrogenase: ASU28_03785, ASU28_14420.
D-Sorbitol <=> D-Fructose. D-Sorbitol + NAD+ <=> D-Fructose + NADH + H+ (R00875, EC 1.1.1.14). Catalysed by L-iditol 2-dehydrogenase: ASU28_14215.
D-Ribose <=> D-Ribose 5-phosphate. ATP + D-Ribose <=> ADP + D-Ribose 5-phosphate (R01051, EC 2.7.1.15). Catalysed by ribokinase: ASU28_09775, ASU28_14410.
ADP-ribose <=> D-Ribose 5-phosphate. ADP-ribose + H2O <=> AMP + D-Ribose 5-phosphate (R01054, EC 3.6.1.13, 3.6.1.-). Catalysed by ADP-ribose diphosphatase: ASU28_09380, ASU28_11635.
Butanal <=> Butanoyl-CoA. Butanal + CoA + NAD+ <=> Butanoyl-CoA + NADH + H+ (R01172, EC 1.2.1.10). Catalysed by acetaldehyde dehydrogenase / alcohol dehydrogenase: ASU28_03785, ASU28_14420.
O-Acetyl-L-homoserine <=> L-Homocysteine. O-Acetyl-L-homoserine + Hydrogen sulfide <=> L-Homocysteine + Acetate (R01287, EC 2.5.1.49). Catalysed by O-acetylhomoserine (thiol)-lyase: ASU28_10815.
2-Oxosuccinamate <=> Oxaloacetate. 2-Oxosuccinamate + H2O <=> Oxaloacetate + Ammonia (R00348, EC 3.5.1.3). Catalysed by omega-amidase: ASU28_02090.
Acyl-[acyl-carrier protein] <=> trans-2,3-Dehydroacyl-[acyl-carrier protein]. Acyl-[acyl-carrier protein] + NADP+ <=> trans-2,3-Dehydroacyl-[acyl-carrier protein] + NADPH + H+ (R01404, EC 1.3.1.10). Catalysed by enoyl-[acyl-carrier protein] reductase I: ASU28_06980.
Pyridoxal <=> Pyridoxine. Pyridoxine + NADP+ <=> Pyridoxal + NADPH + H+ (R01708, EC 1.1.1.65). Catalysed by pyridoxine 4-dehydrogenase: ASU28_03390.
O-Acetyl-L-homoserine <=> L-Homoserine. Acetyl-CoA + L-Homoserine <=> CoA + O-Acetyl-L-homoserine (R01776, EC 2.3.1.31). Catalysed by homoserine O-succinyltransferase/O-acetyltransferase: ASU28_10820.
O-Acetyl-L-homoserine <=> L-Homocysteine. O-Acetyl-L-homoserine + Thiosulfate + Thioredoxin + H+ <=> L-Homocysteine + Sulfite + Thioredoxin disulfide + Acetate (R02026). Catalysed by cystathionine gamma-synthase: ASU28_11150; O-acetylhomoserine (thiol)-lyase: ASU28_10815.
D-Mannitol 1-phosphate <=> D-Fructose 6-phosphate. D-Mannitol 1-phosphate + NAD+ <=> D-Fructose 6-phosphate + NADH + H+ (R00758, EC 1.1.1.17). Catalysed by mannitol-1-phosphate 5-dehydrogenase: ASU28_01645.
Nicotinamide D-ribonucleotide <=> NAD+. NAD+ + H2O <=> AMP + Nicotinamide D-ribonucleotide (R00103, EC 3.6.1.22). Catalysed by NAD+ diphosphatase: ASU28_12675.
Nicotinamide D-ribonucleotide <=> NAD+. ATP + Nicotinamide D-ribonucleotide <=> Diphosphate + NAD+ (R00137, EC 2.7.7.18). Catalysed by nicotinate-nucleotide adenylyltransferase: nadD.
Propane-1-ol <=> Propanal. Propane-1-ol + NAD+ <=> Propanal + NADH + H+ (R02377, EC 1.1.1.202). Catalysed by 1,3-propanediol dehydrogenase: ASU28_12380.
Deoxyuridine <=> dUMP. ATP + Deoxyuridine <=> ADP + dUMP (R02099, EC 2.7.1.21). Catalysed by thymidine kinase: ASU28_10285.
Mannitol <=> D-Mannitol 1-phosphate. Protein N(pi)-phospho-L-histidine + Mannitol <=> Protein histidine + D-Mannitol 1-phosphate (R02704, EC 2.7.1.197). Catalysed by mannitol PTS system EIIA component: ASU28_01650; mannitol PTS system EIICBA or EIICB component: ASU28_01660.
beta-D-Fructose 6-phosphate <=> alpha-D-Glucose 6-phosphate. alpha-D-Glucose 6-phosphate <=> beta-D-Fructose 6-phosphate (R02740, EC 5.3.1.9). Catalysed by glucose-6-phosphate isomerase: pgi.
2-Deoxy-D-ribose 5-phosphate <=> D-Glyceraldehyde 3-phosphate. 2-Deoxy-D-ribose 5-phosphate <=> D-Glyceraldehyde 3-phosphate + Acetaldehyde (R01066, EC 4.1.2.4). Catalysed by deoxyribose-phosphate aldolase: ASU28_02275.
2-Deoxy-D-ribose 5-phosphate <=> Deoxyribose. 2-Deoxy-D-ribose 5-phosphate + ADP <=> Deoxyribose + ATP (R02750, EC 2.7.1.15, 2.7.1.229). Catalysed by ribokinase: ASU28_09775, ASU28_14410; deoxyribokinase: ASU28_02290.
3-Oxoacyl-[acyl-carrier protein] <=> (3R)-3-Hydroxyacyl-[acyl-carrier protein]. (3R)-3-Hydroxyacyl-[acyl-carrier protein] + NADP+ <=> 3-Oxoacyl-[acyl-carrier protein] + NADPH + H+ (R02767, EC 1.1.1.100). Catalysed by 3-oxoacyl-[acyl-carrier protein] reductase: ASU28_06945, ASU28_11645.
(3R)-3-Hydroxyacyl-[acyl-carrier protein] <=> trans-2,3-Dehydroacyl-[acyl-carrier protein]. (3R)-3-Hydroxyacyl-[acyl-carrier protein] <=> trans-2,3-Dehydroacyl-[acyl-carrier protein] + H2O (R10208, EC 4.2.1.59). Catalysed by 3-hydroxyacyl-[acyl-carrier-protein] dehydratase: ASU28_06925, ASU28_06960.
UDP-N-acetylmuramoyl-L-alanine <=> UDP-N-acetylmuramoyl-L-alanyl-D-glutamate. ATP + UDP-N-acetylmuramoyl-L-alanine + D-Glutamate <=> ADP + Orthophosphate + UDP-N-acetylmuramoyl-L-alanyl-D-glutamate (R02783, EC 6.3.2.9). Catalysed by UDP-N-acetylmuramoylalanine--D-glutamate ligase: murD (ASU28_09435).
UDP-N-acetylmuramoyl-L-alanyl-gamma-D-glutamyl-L-lysine <=> UDPMurNAc(oyl-L-Ala-D-gamma-Glu-L-Lys-D-Ala-D-Ala). ATP + UDP-N-acetylmuramoyl-L-alanyl-gamma-D-glutamyl-L-lysine + D-Alanyl-D-alanine <=> ADP + Orthophosphate + UDPMurNAc(oyl-L-Ala-D-gamma-Glu-L-Lys-D-Ala-D-Ala) (R04573, EC 6.3.2.10). Catalysed by UDP-N-acetylmuramoyl-tripeptide--D-alanyl-D-alanine ligase: ASU28_02370.
UDPMurNAc(oyl-L-Ala-D-gamma-Glu-L-Lys-D-Ala-D-Ala) <=> MurAc(oyl-L-Ala-D-gamma-Glu-L-Lys-D-Ala-D-Ala)-diphospho-undecaprenol. UDPMurNAc(oyl-L-Ala-D-gamma-Glu-L-Lys-D-Ala-D-Ala) + di-trans,poly-cis-Undecaprenyl phosphate <=> UMP + MurAc(oyl-L-Ala-D-gamma-Glu-L-Lys-D-Ala-D-Ala)-diphospho-undecaprenol (R05629, EC 2.7.8.13). Catalysed by phospho-N-acetylmuramoyl-pentapeptide-transferase: ASU28_09440.
MurAc(oyl-L-Ala-D-gamma-Glu-L-Lys-D-Ala-D-Ala)-diphospho-undecaprenol <=> Undecaprenyl-diphospho-N-acetylmuramoyl-(N-acetylglucosamine)-L-alanyl-gamma-D-glutamyl-L-lysyl-D-alanyl-D-alanine. MurAc(oyl-L-Ala-D-gamma-Glu-L-Lys-D-Ala-D-Ala)-diphospho-undecaprenol + UDP-N-acetyl-alpha-D-glucosamine <=> Undecaprenyl-diphospho-N-acetylmuramoyl-(N-acetylglucosamine)-L-alanyl-gamma-D-glutamyl-L-lysyl-D-alanyl-D-alanine + UDP (R05662, EC 2.4.1.227). Catalysed by UDP-N-acetylglucosamine--N-acetylmuramyl-(pentapeptide) pyrophosphoryl-undecaprenol N-acetylglucosamine transferase: ASU28_09430.
Undecaprenyl-diphospho-N-acetylmuramoyl-(N-acetylglucosamine)-L-alanyl-gamma-D-glutamyl-L-lysyl-D-alanyl-D-alanine <=> Undecaprenyl-diphospho-N-acetylmuramoyl-(N-acetylglucosamine)-L-alanyl-D-isoglutaminyl-L-lysyl-D-alanyl-D-alanine. ATP + Undecaprenyl-diphospho-N-acetylmuramoyl-(N-acetylglucosamine)-L-alanyl-gamma-D-glutamyl-L-lysyl-D-alanyl-D-alanine + Ammonia <=> ADP + Orthophosphate + Undecaprenyl-diphospho-N-acetylmuramoyl-(N-acetylglucosamine)-L-alanyl-D-isoglutaminyl-L-lysyl-D-alanyl-D-alanine (R05030, EC 6.3.5.13). Catalysed by lipid II isoglutaminyl synthase (glutamine-hydrolysing): ASU28_10295; lipid II isoglutaminyl synthase (glutamine-hydrolysing): ASU28_10290.
XTP <=> Xanthosine 5'-phosphate. XTP + H2O <=> Xanthosine 5'-phosphate + Diphosphate (R02720, EC 3.6.1.66). Catalysed by XTP/dITP diphosphohydrolase: ASU28_02955, ASU28_09845.
Pantetheine <=> Pantetheine 4'-phosphate. ATP + Pantetheine <=> ADP + Pantetheine 4'-phosphate (R02971, EC 2.7.1.33). Catalysed by type I pantothenate kinase: ASU28_08110.
3-Mercaptolactate <=> Mercaptopyruvate. 3-Mercaptolactate + NAD+ <=> Mercaptopyruvate + NADH + H+ (R03104, EC 1.1.1.27). Catalysed by L-lactate dehydrogenase: ASU28_00750, ASU28_01835, ASU28_02465, ASU28_04915, ASU28_10160.
UDP-N-acetylmuramoyl-L-alanine <=> UDP-N-acetylmuramate. ATP + UDP-N-acetylmuramate + L-Alanine <=> ADP + Orthophosphate + UDP-N-acetylmuramoyl-L-alanine (R03193, EC 6.3.2.8). Catalysed by UDP-N-acetylmuramate--alanine ligase: ASU28_06000.
O-Acetyl-L-homoserine <=> L-Cystathionine. O-Acetyl-L-homoserine + L-Cysteine <=> L-Cystathionine + Acetate (R03217, EC 2.5.1.48). Catalysed by cystathionine gamma-synthase: ASU28_11150.
3-Hydroxyphenylacetate <=> 3,4-Dihydroxyphenylacetate. 3-Hydroxyphenylacetate + Oxygen + NADH + H+ <=> 3,4-Dihydroxyphenylacetate + NAD+ + H2O (R03299, EC 1.14.14.9). Catalysed by 4-hydroxyphenylacetate 3-monooxygenase: ASU28_03125.
2-Carboxy-2,5-dihydro-5-oxofuran-2-acetate <=> 2-Oxo-2,3-dihydrofuran-5-acetate. 2-Carboxy-2,5-dihydro-5-oxofuran-2-acetate <=> 2-Oxo-2,3-dihydrofuran-5-acetate + CO2 (R03470, EC 4.1.1.44). Catalysed by 4-carboxymuconolactone decarboxylase: ASU28_02700, ASU28_05320, ASU28_08405.
2',3'-Cyclic AMP <=> 3'-AMP. 2',3'-Cyclic AMP + H2O <=> 3'-AMP (R03537, EC 3.1.4.16). Catalysed by 2',3'-cyclic-nucleotide 2'-phosphodiesterase / 3'-nucleotidase: ASU28_13545; 2',3'-cyclic-nucleotide 2'-phosphodiesterase: ASU28_09960.
3'-AMP <=> Adenosine. 3'-AMP + H2O <=> Adenosine + Orthophosphate (R01562, EC 3.1.3.6). Catalysed by 2',3'-cyclic-nucleotide 2'-phosphodiesterase / 3'-nucleotidase: ASU28_13545.
2',3'-Cyclic UMP <=> 3'-UMP. 2',3'-Cyclic UMP + H2O <=> 3'-UMP (R03538, EC 3.1.4.16). Catalysed by 2',3'-cyclic-nucleotide 2'-phosphodiesterase / 3'-nucleotidase: ASU28_13545; 2',3'-cyclic-nucleotide 2'-phosphodiesterase: ASU28_09960.
3'-UMP <=> Uridine. 3'-UMP + H2O <=> Uridine + Orthophosphate (R01877, EC 3.1.3.6). Catalysed by 2',3'-cyclic-nucleotide 2'-phosphodiesterase / 3'-nucleotidase: ASU28_13545.
Carbamate <=> Carbamoyl phosphate. ATP + Carbamate <=> ADP + Carbamoyl phosphate (R01395, EC 6.3.5.5). Catalysed by carbamoyl-phosphate synthase large subunit: ASU28_02415, ASU28_07410, ASU28_11370; carbamoyl-phosphate synthase small subunit: ASU28_02420, ASU28_07405, ASU28_11375.
D-Allulose 6-phosphate <=> D-Fructose 6-phosphate (R09031, EC 5.1.3.-). Catalysed by D-allulose-6-phosphate 3-epimerase: ASU28_14150.
L-Selenocysteine <=> L-Alanine + Hydrogen selenide. L-Selenocysteine + Reduced acceptor <=> Hydrogen selenide + L-Alanine + Acceptor (R03599, EC 4.4.1.16). Catalysed by cysteine desulfurase / selenocysteine lyase: ASU28_06025.
Phylloquinone <=> Phylloquinol. Phylloquinone + NADH + H+ <=> Phylloquinol + NAD+ (R03816, EC 1.6.5.2). Catalysed by NAD(P)H dehydrogenase (quinone): ASU28_13005.
Glutaminyl-tRNA <=> L-Glutamyl-tRNA(Gln). Glutaminyl-tRNA + L-Glutamate + Orthophosphate + ADP <=> L-Glutamyl-tRNA(Gln) + L-Glutamine + ATP + H2O (R03905, EC 6.3.5.7). Catalysed by aspartyl-tRNA(Asn)/glutamyl-tRNA(Gln) amidotransferase subunit A: gatA (ASU28_00575); aspartyl-tRNA(Asn)/glutamyl-tRNA(Gln) amidotransferase subunit B: ASU28_00570; aspartyl-tRNA(Asn)/glutamyl-tRNA(Gln) amidotransferase subunit C: ASU28_00580.
L-Glutamyl-tRNA(Gln) <=> L-Glutamate. ATP + L-Glutamate + tRNA(Gln) <=> AMP + Diphosphate + L-Glutamyl-tRNA(Gln) (R03651, EC 6.1.1.24). Catalysed by nondiscriminating glutamyl-tRNA synthetase: ASU28_02995.
2',3'-Cyclic CMP <=> 3'-CMP. 2',3'-Cyclic CMP + H2O <=> 3'-CMP (R03929, EC 3.1.4.16). Catalysed by 2',3'-cyclic-nucleotide 2'-phosphodiesterase / 3'-nucleotidase: ASU28_13545; 2',3'-cyclic-nucleotide 2'-phosphodiesterase: ASU28_09960.
3'-CMP <=> Cytidine. 3'-CMP + H2O <=> Cytidine + Orthophosphate (R02370, EC 3.1.3.6). Catalysed by 2',3'-cyclic-nucleotide 2'-phosphodiesterase / 3'-nucleotidase: ASU28_13545.
2-Aminoethylphosphonate <=> Phosphonoacetaldehyde. 2-Aminoethylphosphonate + Pyruvate <=> Phosphonoacetaldehyde + L-Alanine (R04152, EC 2.6.1.37). Catalysed by 2-aminoethylphosphonate-pyruvate transaminase: ASU28_04265.
Globoside <=> alpha-D-Galactosyl-(1->4)-beta-D-galactosyl-(1->4)-beta-D-glucosyl-(1<->1)-ceramide. alpha-D-Galactosyl-(1->4)-beta-D-galactosyl-(1->4)-beta-D-glucosyl-(1<->1)-ceramide + N-Acetyl-D-galactosamine <=> Globoside + H2O (R04184, EC 3.2.1.52). Catalysed by hexosaminidase: ASU28_05860.
alpha-D-Galactosyl-(1->4)-beta-D-galactosyl-(1->4)-beta-D-glucosyl-(1<->1)-ceramide <=> Lactosylceramide. alpha-D-Galactosyl-(1->4)-beta-D-galactosyl-(1->4)-beta-D-glucosyl-(1<->1)-ceramide + H2O <=> D-Galactose + Lactosylceramide (R03618, EC 3.2.1.22). Catalysed by alpha-galactosidase: ASU28_13865, ASU28_13950.
4-Hydroxyphenylethanol <=> 4-Hydroxyphenylacetaldehyde. 4-Hydroxyphenylethanol + NAD+ <=> 4-Hydroxyphenylacetaldehyde + NADH + H+ (R04304, EC 1.1.1.90). Catalysed by aryl-alcohol dehydrogenase: ASU28_12385.
N-Acetyl-D-galactosaminyl-(N-acetylneuraminyl)-D-galactosyl-D-glucosylceramide <=> GM3. N-Acetyl-D-galactosaminyl-(N-acetylneuraminyl)-D-galactosyl-D-glucosylceramide + H2O <=> GM3 + N-Acetyl-D-galactosamine (R04586, EC 3.2.1.52). Catalysed by hexosaminidase: ASU28_05860.
L-Selenocysteine <=> L-Selenocystathionine. O-Phosphorylhomoserine + L-Selenocysteine <=> L-Selenocystathionine + Orthophosphate (R04944, EC 2.5.1.48). Catalysed by cystathionine gamma-synthase: ASU28_11150.
L-Selenocystathionine <=> Selenohomocysteine. L-Selenocystathionine + H2O <=> Selenohomocysteine + Ammonia + Pyruvate (R04941, EC 4.4.1.13). Catalysed by cysteine-S-conjugate beta-lyase: ASU28_01595; cysteine-S-conjugate beta-lyase: ASU28_02585, ASU28_11585.
Selenohomocysteine <=> L-Selenomethionine. Selenohomocysteine + 5-Methyltetrahydropteroyltri-L-glutamate <=> L-Selenomethionine + Tetrahydropteroyltri-L-glutamate (R09365, EC 2.1.1.13, 2.1.1.14). Catalysed by 5-methyltetrahydropteroyltriglutamate--homocysteine methyltransferase: ASU28_05605; methionine synthase / methylenetetrahydrofolate reductase (NADH): ASU28_05600.
L-Selenomethionine <=> Selenomethionyl-tRNA(Met). ATP + L-Selenomethionine + tRNA(Met) <=> AMP + Diphosphate + Selenomethionyl-tRNA(Met) (R04773, EC 6.1.1.10). Catalysed by methionyl-tRNA synthetase: ASU28_02160.
L-Selenocysteine <=> L-Selenocystathionine. O-Succinyl-L-homoserine + L-Selenocysteine <=> L-Selenocystathionine + Succinate (R04946, EC 2.5.1.48). Catalysed by cystathionine gamma-synthase: ASU28_11150.
GA2 <=> Lactosylceramide. GA2 + H2O <=> Lactosylceramide + N-Acetyl-D-galactosamine (R03492, EC 3.2.1.52). Catalysed by hexosaminidase: ASU28_05860.
2',3'-Cyclic GMP <=> Guanosine 3'-phosphate. 2',3'-Cyclic GMP + H2O <=> Guanosine 3'-phosphate (R05135, EC 3.1.4.16). Catalysed by 2',3'-cyclic-nucleotide 2'-phosphodiesterase / 3'-nucleotidase: ASU28_13545; 2',3'-cyclic-nucleotide 2'-phosphodiesterase: ASU28_09960.
Guanosine 3'-phosphate <=> Guanosine. Guanosine 3'-phosphate + H2O <=> Guanosine + Orthophosphate (R02148, EC 3.1.3.6). Catalysed by 2',3'-cyclic-nucleotide 2'-phosphodiesterase / 3'-nucleotidase: ASU28_13545.
trans-3-Chloroallyl aldehyde <=> trans-3-Chloro-2-propene-1-ol. trans-3-Chloro-2-propene-1-ol + NAD+ <=> trans-3-Chloroallyl aldehyde + NADH + H+ (R05233, EC 1.1.1.1). Catalysed by alcohol dehydrogenase: ASU28_03175; acetaldehyde dehydrogenase / alcohol dehydrogenase: ASU28_03785, ASU28_14420.
cis-3-Chloroallyl aldehyde <=> cis-3-Chloro-2-propene-1-ol. cis-3-Chloro-2-propene-1-ol + NAD+ <=> cis-3-Chloroallyl aldehyde + NADH + H+ (R05234, EC 1.1.1.1). Catalysed by alcohol dehydrogenase: ASU28_03175; acetaldehyde dehydrogenase / alcohol dehydrogenase: ASU28_03785, ASU28_14420.
Chloroacetic acid <=> Glycolate. Chloroacetic acid + H2O <=> Glycolate + Hydrochloric acid (R05287, EC 3.8.1.2). Catalysed by 2-haloacid dehalogenase: ASU28_02775.
D-Sorbitol <=> Sorbitol 6-phosphate. Protein N(pi)-phospho-L-histidine + D-Sorbitol <=> Protein histidine + Sorbitol 6-phosphate (R05820, EC 2.7.1.198). Catalysed by glucitol/sorbitol PTS system EIIA component: ASU28_09515, ASU28_14370; glucitol/sorbitol PTS system EIIB component: ASU28_14375; glucitol/sorbitol PTS system EIIC component: srlA (ASU28_14380).
Sorbitol 6-phosphate <=> D-Fructose 6-phosphate. Sorbitol 6-phosphate + NAD+ <=> D-Fructose 6-phosphate + NADH + H+ (R07133, EC 1.1.1.140). Catalysed by sorbitol-6-phosphate 2-dehydrogenase: ASU28_14395.
(R)-Lipoate <=> Lipoyl-AMP. ATP + (R)-Lipoate <=> Diphosphate + Lipoyl-AMP (R07770, EC 6.3.1.20). Catalysed by lipoate---protein ligase: ASU28_11180, ASU28_11500.
scyllo-Inositol <=> 2,4,6/3,5-Pentahydroxycyclohexanone. scyllo-Inositol + NADP+ <=> 2,4,6/3,5-Pentahydroxycyclohexanone + NADPH + H+ (R09954, EC 1.1.1.-). Catalysed by scyllo-inositol 2-dehydrogenase (NADP+): ASU28_11060, ASU28_12300.
(S)-2-Aminobutanoate <=> 2-Oxobutanoate. (S)-2-Aminobutanoate + 2-Oxoglutarate <=> 2-Oxobutanoate + L-Glutamate (R10991, EC 2.6.1.42). Catalysed by branched-chain amino acid aminotransferase: ASU28_10315.
(R)-Lipoate <=> Enzyme N6-(lipoyl)lysine. ATP + (R)-Lipoate + [Lipoyl-carrier protein]-L-lysine <=> Protein N6-(lipoyl)lysine + AMP + Diphosphate (R11143, EC 6.3.1.20). Catalysed by lipoate---protein ligase: ASU28_11180, ASU28_11500.
Isomaltose <=> D-Glucose. Isomaltose + H2O <=> alpha-D-Glucose + D-Glucose (R01718, EC 3.2.1.10). Catalysed by oligo-1,6-glucosidase: ASU28_03595, ASU28_03610.
Acyl-[acyl-carrier protein] <=> Acyl phosphate. Acyl-[acyl-carrier protein] + Orthophosphate <=> Acyl phosphate + Acyl-carrier protein (R12240, EC 2.3.1.274). Catalysed by phosphate acyltransferase: ASU28_06745.
(R)-Lipoate <=> Lipoylprotein. ATP + (R)-Lipoate + Glycine cleavage system H <=> Lipoylprotein + AMP + Diphosphate (R12433, EC 6.3.1.20). Catalysed by lipoate---protein ligase: ASU28_11180, ASU28_11500.
Dihydrolipoate <=> Dihydrolipoyl-AMP. ATP + Dihydrolipoate <=> Dihydrolipoyl-AMP + Diphosphate (R12434). Catalysed by lipoate---protein ligase: ASU28_11180, ASU28_11500.
Acyl-[acyl-carrier protein] + Malonyl-[acyl-carrier protein] <=> 3-Oxoacyl-[acyl-carrier protein] + CO2 + Acyl-carrier protein (R02768, EC 2.3.1.179). Catalysed by 3-oxoacyl-[acyl-carrier-protein] synthase II: ASU28_06950.

Other genes on the map
ASU28_05805: proton-efflux P-type ATPase [K01535; EC 7.1.2.1]
ASU28_10250: ATP synthase subunit A [K02108]
ASU28_10240: ATP synthase F0F1 subunit B [K02109]
ASU28_10245: ATP synthase F0F1 subunit C [K02110]
ASU28_10230: ATP synthase subunit alpha [K02111; EC 7.1.2.2, 7.2.2.1]
ASU28_10220: ATP synthase subunit beta [K02112; EC 7.1.2.2, 7.2.2.1]
ASU28_10235: ATP synthase F0F1 subunit delta [K02113]
ASU28_10215: ATP synthase subunit epsilon [K02114]
ASU28_10225: ATP synthase F0F1 subunit gamma [K02115]
ASU28_01670: glucosamine-6-phosphate deaminase [K02564; EC 3.5.99.6]
ASU28_00885: NADH dehydrogenase [K03885; EC 1.6.5.9]
ASU28_03715: NADH dehydrogenase [K03885; EC 1.6.5.9]
ASU28_07285: carboxypeptidase [K05366; EC 2.4.99.28, 3.4.16.4]
ASU28_05050: D-alanyl-D-alanine carboxypeptidase [K07258; EC 3.4.16.4]
ASU28_12805: D-alanyl-D-alanine carboxypeptidase [K07258; EC 3.4.16.4]
ASU28_01135: cytochrome C2 [K07260; EC 3.4.17.14]
ASU28_09445: penicillin-binding protein [K08724]
ASU28_03830: aspartate aminotransferase [K08969; EC 2.6.1.117]
ASU28_05750: penicillin-binding protein [K12555; EC 2.4.99.28, 3.4.16.4]
ASU28_06485: penicillin-binding protein [K21465]

Name of this pathway: Metabolic pathways - Lactiplantibacillus paraplantarum
KEGG pathway lpx01100

Modules complete in this genome
Cysteine biosynthesis, serine => cysteine (M00021)
Tryptophan biosynthesis, chorismate => tryptophan (M00023)
Riboflavin biosynthesis, plants and bacteria, GTP => riboflavin/FMN/FAD (M00125)
C10-C20 isoprenoid biosynthesis, bacteria (M00364)
Histidine biosynthesis, PRPP => histidine (M00026)
Ornithine biosynthesis, glutamate => ornithine (M00028)
De novo purine biosynthesis, PRPP + glutamine => IMP (M00048)
Adenine ribonucleotide biosynthesis, IMP => ADP,ATP (M00049)
Guanine ribonucleotide biosynthesis, IMP => GDP,GTP (M00050)
Pyrimidine ribonucleotide biosynthesis, UMP => UDP/UTP,CDP/CTP (M00052)
Deoxyribonucleotide biosynthesis, ADP/GDP/CDP/UDP => dATP/dGTP/dCTP/dUTP (M00053)
C1-unit interconversion, prokaryotes (M00140)
Glycolysis, core module involving three-carbon compounds (M00002)
Pentose phosphate pathway (Pentose phosphate cycle) (M00004)
PRPP biosynthesis, ribose-5P => PRPP (M00005)
Pentose phosphate pathway, oxidative phase, glucose-6P => ribulose-5P (M00006)
Glycolysis (Embden-Meyerhof pathway), glucose => pyruvate (M00001)
Lysine biosynthesis, acetyl-DAP pathway, aspartate => lysine (M00525)
Pentose phosphate pathway, non-oxidative phase, fructose-6P => ribose-5P (M00007)
Proline biosynthesis, glutamate => proline (M00015)
Methionine biosynthesis, aspartate => homoserine => methionine (M00017)
Threonine biosynthesis, aspartate => homoserine => threonine (M00018)
Coenzyme A biosynthesis, pantothenate => CoA (M00120)
UDP-Glc biosynthesis, Glc => UDP-Glc (M00549)
Galactose degradation, Leloir pathway, galactose => alpha-D-glucose-1P (M00632)
UDP-Gal biosynthesis, Gal => UDP-Gal (M00554)
F-type ATPase, prokaryotes and chloroplasts (M00157)
Phosphate acetyltransferase-acetate kinase pathway, acetyl-CoA => acetate (M00579)
Fatty acid biosynthesis, initiation (M00082)
Fatty acid biosynthesis, elongation (M00083)
Pyruvate oxidation, pyruvate => acetyl-CoA (M00307)
Arginine biosynthesis, ornithine => arginine (M00844)
Glycogen biosynthesis, glucose-1P => glycogen/starch (M00854)
Molybdenum cofactor biosynthesis, GTP => molybdenum cofactor (M00880)
Pyrimidine deoxyribonucleotide biosynthesis, UDP => dTTP (M00938)
UDP-GlcNAc biosynthesis, prokaryotes, Fru-6P => UDP-GlcNAc (M00909)
Thiamine salvage pathway, HMP/HET => TMP (M00899)
UDP-MurNAc biosynthesis, Fru-6P => UDP-MurNAc (M00995)

Related pathways
Glycolysis / Gluconeogenesis; Citrate cycle (TCA cycle); Pentose phosphate pathway; Pentose and glucuronate interconversions; Fructose and mannose metabolism; Galactose metabolism; Ascorbate and aldarate metabolism; Fatty acid biosynthesis; Ubiquinone and other terpenoid-quinone biosynthesis; Oxidative phosphorylation; Arginine biosynthesis; Purine metabolism; Pyrimidine metabolism; Alanine, aspartate and glutamate metabolism; Glycine, serine and threonine metabolism; Monobactam biosynthesis; Cysteine and methionine metabolism; Valine, leucine and isoleucine degradation; Valine, leucine and isoleucine biosynthesis; Lysine biosynthesis; Lysine degradation; Penicillin and cephalosporin biosynthesis; Arginine and proline metabolism; Carbapenem biosynthesis; Histidine metabolism; Tyrosine metabolism; Phenylalanine metabolism; Benzoate degradation; Tryptophan metabolism; Phenylalanine, tyrosine and tryptophan biosynthesis; Novobiocin biosynthesis; Taurine and hypotaurine metabolism; Phosphonate and phosphinate metabolism; Selenocompound metabolism; Cyanoamino acid metabolism; D-Amino acid metabolism; Glutathione metabolism; Starch and sucrose metabolism; Other glycan degradation; Amino sugar and nucleotide sugar metabolism; Streptomycin biosynthesis; O-Antigen nucleotide sugar biosynthesis; O-Antigen repeat unit biosynthesis; Exopolysaccharide biosynthesis; Peptidoglycan biosynthesis; Teichoic acid biosynthesis; Glycerolipid metabolism; Inositol phosphate metabolism; Glycerophospholipid metabolism; Sphingolipid metabolism; Pyruvate metabolism; Xylene degradation; Chloroalkane and chloroalkene degradation; Naphthalene degradation; Aminobenzoate degradation; Glyoxylate and dicarboxylate metabolism; Propanoate metabolism; Butanoate metabolism; C5-Branched dibasic acid metabolism; One carbon pool by folate; Methane metabolism; Carbon fixation by Calvin cycle; Other carbon fixation pathways; Thiamine metabolism; Riboflavin metabolism; Vitamin B6 metabolism; Nicotinate and nicotinamide metabolism; Pantothenate and CoA biosynthesis; Biotin metabolism; Lipoic acid metabolism; Folate biosynthesis; Porphyrin metabolism; Terpenoid backbone biosynthesis; Carotenoid biosynthesis; Nitrogen metabolism; Sulfur metabolism; Degradation of flavonoids
